One subsystem of Lactobacillus delbrueckii subsp. lactis strain CNRZ226 (Tjmoutinho/Lactobacillus), a genome-scale metabolic model of Lactobacillus delbrueckii subsp. lactis: 8 reactions and 5 genes.
The model file names no subsystems; reactions are grouped by the subsystem or pathway that their identifiers have in BiGG, VMH, KEGG or MetaCyc, so a group may be only a fragment of its pathway.

1. D-ribulose 5-phosphate formate-lyase (L-3,4-dihydroxybutan-2-one 4-phosphate-forming), EC 4.1.99.12
   D-Ribulose5-phosphate -> Formate + H+ + 3-4-dihydroxy-2-butanone4-phosphate  (cytosol)
   Genes: 29397_._11_._peg_._2053 and 29397_._11_._peg_._2053

2. 5-amino-6-(D-ribitylamino)uracil butanedionetransferase, EC 2.5.1.78
   4--1-D-Ribitylamino-5-aminouracil + 3-4-dihydroxy-2-butanone4-phosphate <-> 2 H2O + Phosphate + H+ + 6-7-Dimethyl-8--1-D-ribityllumazine  (cytosol)
   Genes: 29397_._11_._peg_._2052

3. 6,7-Dimethyl-8-(1-D-ribityl)lumazine:6,7-dimethyl-8-(1-D-ribityl)lumazine 2,3-butanediyltransferase, EC 2.5.1.9
   H+ + 2 6-7-Dimethyl-8--1-D-ribityllumazine -> Riboflavin + 4--1-D-Ribitylamino-5-aminouracil  (cytosol)
   Genes: 29397_._11_._peg_._2054

4. ATP:riboflavin 5'-phosphotransferase, EC 2.7.1.26
   ATP + Riboflavin <-> ADP + FMN + H+  (cytosol)
   Genes: 29397_._11_._peg_._1101 and 29397_._11_._peg_._1101

5. ATP:FMN adenylyltransferase, EC 2.7.7.2
   ATP + FMN -> PPi + FAD  (cytosol)
   Genes: 29397_._11_._peg_._1101 and 29397_._11_._peg_._1101

6. GTP 7,8-8,9-dihydrolase (diphosphate-forming), EC 3.5.4.25
   3 H2O + GTP -> PPi + Formate + 3 H+ + 2,5-Diamino-6-(5'-phosphoribosylamino)-4-pyrimidineone  (cytosol)
   Genes: 29397_._11_._peg_._2053

7. 2,5-Diamino-6-hydroxy-4-(5-phosphoribosylamino)-pyrimidine 2-aminohydrolase, EC 3.5.4.26
   H2O + H+ + 2,5-Diamino-6-(5'-phosphoribosylamino)-4-pyrimidineone -> NH3 + 5-Amino-6--5-phosphoribosylaminouracil  (cytosol)
   Genes: 29397_._11_._peg_._2055 and 29397_._11_._peg_._2055

8. 5-amino-6-(5-phosphoribitylamino)uracil:NADP+ 1'-oxidoreductase, EC 1.1.1.193
   NADP + 5-Amino-6--5-phosphoribitylaminouracil <-> NADPH + H+ + 5-Amino-6--5-phosphoribosylaminouracil  (cytosol)
   Genes: 29397_._11_._peg_._2055 or 29397_._11_._peg_._2055

Genes: 29397_._11_._peg_._2053, 29397_._11_._peg_._1101, 29397_._11_._peg_._2052, 29397_._11_._peg_._2054, 29397_._11_._peg_._2055

Subsystem: Riboflavin metabolism